One subsystem of Generated by homology with MetaCyc database (JunGeng/Microbiota-D3), a genome-scale metabolic model of Amedibacillus dolichus DSM 3991: 7 reactions and 1 gene.

1. (R)-3-hydroxypalmitoyl-[acyl-carrier-protein]:NADP+ oxidoreductase;(R)-3-hydroxypalmitoyl-[acp] reductase, EC 2.3.1.86, 2.3.1.85, 1.1.1.100
   3-oxohexadecanoyl-acp + NADPH + H+ → NADP+ + O-(S-3R-hydroxyhexadecanoylpantetheine-4'-phosphoryl)-L-serine residue  (system)
   Genes: EUBDOL_RS00315

2. (R)-3-hydroxyhexanoyl-[acyl-carrier-protein]:NADP+ oxidoreductase;(R)-3-hydroxyhexanoyl-[acp] reductase, EC 2.3.1.86, 2.3.1.85, 1.1.1.100
   3-Oxohexanoyl-[acp] + NADPH + H+ → NADP+ + D-3-Hydroxyhexanoyl-[acp]  (system)
   Genes: EUBDOL_RS00315

3. acetoacetyl-[acp] reductase;acetoacyl-[acp] reductase;acetoacetyl-[acyl-carrier-protein]:NADPH+ oxidoreductase;acetoacetyl-[acyl-carrier protein] reductase;3-oxoacyl-[acyl-carrier-protein] reductase, EC 2.3.1.86, 2.3.1.85, 1.1.1.100
   Acetoacetyl-ACP + NADPH + H+ → Beta-3-hydroxybutyryl-ACPs + NADP+  (system)
   Genes: EUBDOL_RS00315

4. (R)-3-hydroxydodecanoyl-[acp] reductase;(R)-3-hydroxydodecanoyl-[acyl-carrier-protein]:NADP+ oxidoreductase, EC 2.3.1.86, 2.3.1.85, 1.1.1.100
   3-oxododecanoyl-acp + NADPH + H+ → NADP+ + D-3-Hydroxydodecanoyl-[acp]  (system)
   Genes: EUBDOL_RS00315

5. (R)-3-hydroxydecanoyl-[acp] reductase;(R)-3-hydroxydecanoyl-[acyl-carrier-protein]:NADP+ oxidoreductase, EC 2.3.1.86, 2.3.1.85, 1.1.1.100
   3-oxodecanoyl-acp + NADPH + H+ → (R)-3-Hydroxydecanoyl-[acyl-carrier protein] + NADP+  (system)
   Genes: EUBDOL_RS00315

6. (R)-3-hydroxyoctanoyl-[acyl-carrier-protein]:NADP+ oxidoreductase;(R)-3-hydroxyoctanoyl-[acp] reductase, EC 2.3.1.86, 2.3.1.85, 1.1.1.100
   3-oxooctanoyl-acp + NADPH + H+ → 3-Hydroxy-octanoyl-ACPs + NADP+  (system)
   Genes: EUBDOL_RS00315

7. (R)-3-hydroxymyristoyl-[acp] reductase;(R)-3-hydroxymyristoyl-[acyl-carrier-protein]:NADP+ oxidoreductase, EC 2.3.1.86, 2.3.1.85, 1.1.1.100
   3-oxotetradecanoyl-acp + NADPH + H+ → NADP+ + HMA  (system)
   Genes: EUBDOL_RS00315

Subsystem: palmitate biosynthesis I (animals and fungi)